Transport in Prevotella melaninogenica ATCC 25845
Subsystem of 553174.6 (emmamglass/PATHGENN), a genome-scale metabolic model of Prevotella melaninogenica ATCC 25845. It holds 32 reactions.
The model file names no subsystems; reactions are grouped by the subsystem or pathway that their identifiers have in BiGG, VMH, KEGG or MetaCyc, so a group may be only a fragment of its pathway.

1. L-histidine transport via diffusion (extracellular to periplasm) (rxn08721_c)
   L-Histidine [extracellular] → L-Histidine [cytosol]

2. Trans-Rxnbwi-115362.Ce.Maizeexp.Val_Val (rxn05245_c)
   L-Valine [extracellular] → L-Valine [cytosol]

3. Nicotinamide Transport (rxn10867_c)
   Nicotinamide [extracellular] → Nicotinamide [cytosol]

4. phosphate transport via diffusion (extracellular to periplasm) (rxn09121_c)
   Phosphate [extracellular] → Phosphate [cytosol]

5. magnesium transport in/out via permease (no H+) (rxn05616_c), EC 1.A.35.-.-
   Mg [extracellular] → Mg [cytosol]

6. L-arginine transport via diffusion (extracellular to periplasm) (rxn08155_c)
   L-Arginine [extracellular] → L-Arginine [cytosol]

7. Riboflavin permease (rxn05224_c)
   Riboflavin [extracellular] → Riboflavin [cytosol]

8. Vitamin B6 Transport (Plasma Membrane) (rxn13097_c)
   Pyridoxol [extracellular] → Pyridoxol [cytosol]

9. - (rxn32502_c)
   L-Glutamate [extracellular] + L-Proline [extracellular] → L-Glutamate [cytosol] + L-Proline [cytosol]

10. L-lysine transport via diffusion (extracellular to periplasm) (rxn08856_c)
   L-Lysine [extracellular] → L-Lysine [cytosol]

11. L-tyrosine transport via diffusion (extracellular to periplasm) (rxn09339_c)
   L-Tyrosine [extracellular] → L-Tyrosine [cytosol]

12. tryptophan uptake (rxn05222_c)
   L-Tryptophan [extracellular] → L-Tryptophan [cytosol]

13. Pantothenate transport via diffusion (extracellular to periplasm) (rxn09166_c)
   PAN [extracellular] → PAN [cytosol]

14. Potassium uptake (rxn05206_c), EC 1.A.1.-.-
   K+ [extracellular] → K+ [cytosol]

15. calcium (Ca+2) transport via diffusion (extracellular to periplasm) (rxn08186_c)
   Ca2+ [extracellular] → Ca2+ [cytosol]

16. L-methionine transport via diffusion (extracellular to periplasm) (rxn08920_c)
   L-Methionine [extracellular] → L-Methionine [cytosol]

17. L-isoleucine transport via diffusion (extracellular to periplasm) (rxn08747_c)
   L-Isoleucine [extracellular] → L-Isoleucine [cytosol]

18. Folate Transport (Plasma Membrane) (rxn29888_c)
   Folate [extracellular] → Folate [cytosol]

19. TRANS-RXN0-240.cp (rxn29122_c)
   BIOT [extracellular] → BIOT [cytosol]

20. L-leucine transport via diffusion (extracellular to periplasm) (rxn08786_c)
   L-Leucine [extracellular] → L-Leucine [cytosol]

21. cobalt (Co+2) transport via diffusion (extracellular to periplasm) (rxn08241_c)
   Co2+ [extracellular] → Co2+ [cytosol]

22. manganese transport in via permease (no H+) (rxn08947_c)
   Mn2+ [extracellular] → Mn2+ [cytosol]

23. L-threonine transport via diffusion (extracellular to periplasm) (rxn09307_c)
   L-Threonine [extracellular] → L-Threonine [cytosol]

24. L-cysteine transport via diffusion (extracellular to periplasm) (rxn08284_c)
   L-Cysteine [extracellular] → L-Cysteine [cytosol]

25. chloride (Cl-1) transport via diffusion (extracellular to periplasm) (rxn08234_c)
   Cl- [extracellular] → Cl- [cytosol]

26. glucose transport via diffusion (extracellular to periplasm) (rxn08617_c)
   D-Glucose [extracellular] → D-Glucose [cytosol]

27. Aspartate:Na+ symporter (rxn34357_c)
   L-Aspartate [extracellular] + Na+ [extracellular] → L-Aspartate [cytosol] + Na+ [cytosol]

28. L-phenylalanine transport via diffusion (extracellular to periplasm) (rxn09118_c)
   L-Phenylalanine [extracellular] → L-Phenylalanine [cytosol]

29. Na+ Glutamine symporter (rxn05216_c)
   L-Glutamine [extracellular] + Na+ [extracellular] → L-Glutamine [cytosol] + Na+ [cytosol]

30. L-serine via sodium symport (periplasm) (rxn09247_c)
   L-Serine [extracellular] + Na+ [extracellular] → L-Serine [cytosol] + Na+ [cytosol]

31. Trans-Rxnbwi-115362.Ce.Maizeexp.Asn_Asn (rxn05220_c)
   L-Asparagine [extracellular] → L-Asparagine [cytosol]

32. glycine transport in via sodium symport (periplasm) (rxn08661_c)
   Glycine [extracellular] + Na+ [extracellular] → Glycine [cytosol] + Na+ [cytosol]